One subsystem of model (SysBioChalmers/EnzymeConstrained_humanModels), a genome-scale metabolic model of Homo sapiens: 14 reactions and 4 genes.

reaction | equation | compartment | EC | gene rule | PMID
HMR_7662 | biocytin + H2O → biotin + lysine | nucleus | 3.5.1.12 | BTD | -
HMR_7663 | biocytin + H2O → biotin + lysine | extracellular | 3.5.1.12 | BTD | -
HMR_7661 | biocytin + H2O → biotin + lysine | cytosol | 3.5.1.12 | BTD | -
HMR_7668 | ATP + biotin + H+ → biotinyl-5-AMP + PPi | cytosol | 6.3.4.9, 6.3.4.10, 6.3.4.11, 6.3.4.15 | HLCS | -
HMR_7670 | apoC-lys + biotinyl-5-AMP → AMP + apoC-lys_btn + H+ | cytosol | 6.3.4.9, 6.3.4.10, 6.3.4.11, 6.3.4.15 | HLCS | -
HMR_7671 | apoC-lys_btn + H2O → m00185c + biocytin | cytosol | 3.4.-.- | - | -
HMR_7669 | m00185c + lysine → apoC-lys + H+ + H2O | cytosol | - | - | -
HMR_7672 | apoC-lys_btn + ATP + HCO3- → ADP + carboxybiotin-carboxyl-carrier + Pi | cytosol | 6.3.4.14 | ACACB or ACACA | -
HMR_7673 | acetyl-CoA + carboxybiotin-carboxyl-carrier + H+ → apoC-lys_btn + malonyl-CoA | cytosol | 6.4.1.2 | ACACB or ACACA | -
Apocarboxylase Formation, Mitochondrial | lysine + m00185m → H+ + H2O + apoC-lys | mitochondria | - | - | -
Holocarboxylase Synthestase (Biotin Protein Ligase), Mitochondrial | apoC-lys + biotinyl-5-AMP → AMP + H+ + apoC-lys_btn | mitochondria | 3.5.1.12 | HLCS | -
Proteolysis of ApoC-Lys-Biotin, Mitochondrial | H2O + apoC-lys_btn → m00185m + biocytin | mitochondria | - | - | -
Biotinidase (Biotin), Mitochondrial | H2O + biocytin → lysine + biotin | mitochondria | 3.5.1.12 | BTD | 12459313, 15059618
Biotin-[Acetyl Coenzyme A-Carboxylase] Ligase, Mitochondrial | ATP + H+ + biotin → PPi + biotinyl-5-AMP | mitochondria | 6.3.4.15 | HLCS | 12459313, 7842009

Genes: BTD, HLCS, ACACB, ACACA

Subsystem: Biotin metabolism